Lysine metabolism in Escherichia coli NE098
Subsystem of AGORA2 Escherichia coli NE098, a genome-scale metabolic model of Escherichia coli NE098, version 2.01. It holds 21 reactions and 22 genes.

1. Lysine biosynthesis AAA pathway 2/AcetylCoA to Lysine
   N2-Acetyl-L-aminoadipyl-delta-phosphate + Nicotinamide adenine dinucleotide phosphate - reduced => N2-Acetyl-L-aminoadipate semialdehyde + Nicotinamide adenine dinucleotide phosphate + hydrogenphosphate  (cytosol)
   Genes: BC02_RS22580 or WP_000799956.1

2. N2-(D-1-carboxylethyl)-L-lysine:NADP+ oxidoreductase (L-lysine-forming)
   Water + Lysopine + Nicotinamide adenine dinucleotide phosphate <=> proton + L-lysine + Nicotinamide adenine dinucleotide phosphate - reduced + Pyruvate  (cytosol)
   Genes: BC02_RS03000 or WP_001301911.1

3. Lysine 2,3-aminomutase (EC 5.4.3.2)
   L-lysine <=> (3S)-3,6-Diaminohexanoate  (cytosol)
   Genes: BC02_RS26845

4. lysine decarboxylase, EC 4.1.1.18
   proton + L-lysine => 1,5-Diaminopentane + Carbon dioxide  (cytosol)
   Genes: (WP_000978640.1 or WP_001295380.1) or BC02_RS26765 or BC02_RS01645

5. Cadaverine aminotranferase
   1,5-Diaminopentane + 2-Oxoglutarate => L-glutamate + Water + proton + Piperideine  (cytosol)

6. 5-aminopentanoate:2-oxoglutarate aminotransferase, EC 2.6.1.48
   5-Aminopentanoate + 2-Oxoglutarate <=> L-glutamate + 5-Oxopentanoate  (cytosol)

7. succinyldiaminopimelate transaminase, EC 2.6.1.17
   2-Oxoglutarate + N-Succinyl-LL-2,6-diaminoheptanedioate <=> L-glutamate + N-Succinyl-2-L-amino-6-oxoheptanedioate  (cytosol)
   Genes: 1005486.3.4218_8.peg

8. glutarate-semialdehyde:NAD+ oxidoreductase, EC 1.2.1.20
   Water + Nicotinamide adenine dinucleotide + 5-Oxopentanoate <=> Glutarate + 2 proton + Nicotinamide adenine dinucleotide - reduced  (cytosol)

9. glutaryl-CoA synthetase, EC 6.2.1.6
   ATP + Coenzyme A + Glutarate => ADP + glutaryl-CoA(5-) + hydrogenphosphate  (cytosol)

10. Piperideine dehydrogenase, EC 1.5.1
   2 Water + Nicotinamide adenine dinucleotide + Piperideine => 5-Aminopentanoate + proton + Nicotinamide adenine dinucleotide - reduced  (cytosol)

11. Lysine racemase
   L-lysine <=> D-lysine  (cytosol)
   Genes: BC02_RS25195 or BC02_RS16735

12. D-2,6-Diaminohexanoic acid 5,6-aminomutase
   D-lysine <=> 2,5-Diaminohexanoate  (cytosol)
   Genes: WP_000045277.1

13. 4-hydroxy-tetrahydrodipicolinate synthase
   L-Aspartate 4-semialdehyde + Pyruvate <=> 4-hydroxy-tetrahydrodipicolinate + Water + proton  (cytosol)
   Genes: 1005486.3.3315.peg

14. 4-hydroxy-tetrahydrodipicolinate reductase
   4-hydroxy-tetrahydrodipicolinate + proton + Nicotinamide adenine dinucleotide - reduced <=> Water + Nicotinamide adenine dinucleotide + 2,3,4,5-Tetrahydrodipicolinate  (cytosol)
   Genes: 1005486.3.157.peg

15. tetrahydrodipicolinate succinylase, EC 2.3.1.117
   Water + Succinyl-CoA + 2,3,4,5-Tetrahydrodipicolinate => Coenzyme A + N-Succinyl-2-L-amino-6-oxoheptanedioate  (cytosol)
   Genes: 1005486.3.297.peg

16. N-acetyl-L,L-diaminopimelate deacetylase, EC 3.5.1.47
   Water + N6-Acetyl-LL-2,6-diaminoheptanedioate <=> LL-2,6-Diaminoheptanedioate + Acetate  (cytosol)
   Genes: 1005486.3.4777_17.peg

17. diaminopimelate epimerase, EC 5.1.1.7
   LL-2,6-Diaminoheptanedioate <=> meso-2,6-Diaminoheptanedioate  (cytosol)
   Genes: WP_001160654.1 or BC02_RS25005

18. diaminopimelate decarboxylase, EC 4.1.1.20
   meso-2,6-Diaminoheptanedioate + proton => Carbon dioxide + L-lysine  (cytosol)
   Genes: 1005486.3.2938_21.peg

19. HMR 6975, EC 2.1.1.43
   S-Adenosyl-L-methionine + Peptidyl-L-lysine => Protein N6-Methyl-L-Lysine + S-Adenosyl-L-homocysteine  (cytosol)
   Genes: BC02_RS16190

20. S-Adenosyl-L-Methionine:Cytochrome-C-L-Lysine N6-Methyltransferase, EC 2.1.1.43
   Protein N6-Methyl-L-Lysine + S-Adenosyl-L-methionine => Protein N6,N6-dimethyl-L-lysine + S-Adenosyl-L-homocysteine  (cytosol)
   Genes: BC02_RS16190

21. succinyl-diaminopimelate desuccinylase, EC 3.5.1.18
   Water + N-Succinyl-LL-2,6-diaminoheptanedioate => LL-2,6-Diaminoheptanedioate + Succinate  (cytosol)
   Genes: 1005486.3.3308.peg

Genes: 1005486.3.157.peg, 1005486.3.3315.peg, BC02_RS22580, WP_000799956.1, BC02_RS03000, WP_001301911.1, WP_000045277.1, 1005486.3.4777_17.peg, 1005486.3.2938_21.peg, WP_001160654.1, BC02_RS25005, BC02_RS16190, BC02_RS26845, WP_000978640.1, WP_001295380.1, BC02_RS26765, BC02_RS01645, BC02_RS25195, BC02_RS16735, 1005486.3.3308.peg, 1005486.3.4218_8.peg, 1005486.3.297.peg